Fatty acid biosynthesis in an organism or community that the file does not name
Subsystem of mcapsBath (ChristianLieven/memote-m-capsulatus), a genome-scale metabolic model of an organism or community that the file does not name. It holds 5 reactions and 8 genes.
The model file names no subsystems; reactions are grouped by the subsystem or pathway that their identifiers have in BiGG, VMH, KEGG or MetaCyc, so a group may be only a fragment of its pathway.

1. 3-oxoacyl-[acyl-carrier-protein] reductase (n-C4:0) (3OAR40_1), EC 1.1.1.100, 2.3.1.-, 2.3.1.85
   acetoacetyl-[acyl-carrier protein] + H(+) + NADPH <-> (3R)-3-Hydroxybutanoyl-[acyl-carrier protein] + NADP(+)  (cytosol)
   Genes: MCA0927 or MCA2001

2. 3-hydroxyacyl-[acyl-carrier-protein] dehydratase (n-C4:0) (3HAD40_1), EC 2.3.1.-, 2.3.1.85, 2.3.1.86
   (3R)-3-Hydroxybutanoyl-[acyl-carrier protein] <-> But-2-enoyl-[acyl-carrier protein] + H2O  (cytosol)
   Genes: MCA2445 or MCA2878

3. Fatty-acyl-ACP hydrolase (FA180ACPHi), EC 3.1.2.14
   H2O + Octadecanoyl-ACP (n-C18:0ACP) -> holo-[acyl-carrier protein] + H(+) + stearate  (cytosol)

4. Biotin carboxylase (BTNC), EC 6.3.4.14, 6.4.1.1
   ATP + Holo-[carboxylase] + bicarbonate -> ADP + Carboxybiotin-carboxyl-carrier protein + H(+) + phosphate  (cytosol)
   Genes: MCA1046 or MCA1045 or MCA1804 or MCA2493 Closed in the default model.

5. Acetyl-CoA carboxylase (biotin-dependent) (ACCOAC_1), EC 6.4.1.2
   acetyl-CoA(4-) + Carboxybiotin-carboxyl-carrier protein -> Holo-[carboxylase] + malonyl-CoA(5-)  (cytosol)
   Genes: MCA1045 or MCA1046 or MCA1804 or MCA2493 Closed in the default model.

Genes: MCA2445, MCA2878, MCA0927, MCA2001, MCA1046, MCA1045, MCA1804, MCA2493